Pathway: Vancomycin resistance - Lachnospiraceae bacterium JLR.KK008
KEGG pathway lbp01502
Organism: Lachnospiraceae bacterium JLR.KK008 (Prokaryotes > Bacteria > Clostridia > unclassified Lachnospiraceae)
Genes are placed on KEGG's reference pathway by orthology. The organism may not use every step.
Only part of this genome's gene assignments is listed here.
Class: Human Diseases > Drug resistance: antimicrobial

Vancomycin (VCM) is a glycopeptide antibiotic agent that inhibits the synthesis of peptidolgycan in the production of bacterial cell walls. It is active in most Gram-positive bacteria and acts by binding to the D-Ala-D-Ala C-terminus of pentapeptide, thus blocking the addition of subunits to the peptidoglycan backbone. The resistance to VCM was first described among enterococci in the late 1980s in Europe. Subsequently, vancomycin-resistant enteococci (VRE) have been observed in many countries. The genes encoding resistance are carried on plasmids that can tranfer themselves from cell to cell and on tranponsons that can jump from plamids to the chromosome. Up to now, at least six resistance operon types are characterized, namely VanA, VanB, VanC, VanD, VanE and VanG. The VanA and VanB operons are detected on plasmids or in the chromosome, whereas the rest are found in the chromosome. In addition, Streptomyces, which is non-pathogenic, non-glycopeptide-producing actinomycete, also shows high-level resistance to VCM. In Streptomyces, novel genes (vanK and vanJ) are characterized with no counterparts found in the resistance clusters of pathogenic bacteria. The expression of vancomycin resistance pathway is induced by the VanS-VanR two component system, and D-Ala-D-Lac or D-Ala-D-Ser dipsipeptides are formed in place of D-Ala-D-Ala dipeptide. Thus, VCM cannot bind to pentadepsipeptide[D-Lac] or pentadepsipeptide[D-Ser]. The D-Ala-D-Lac variation shows high levels of resistance to VCM, especially in VanA type, wheras the D-Ala-D-Ser variation shows low levels of resistance. The modified pepidoglycan can interact with cross-linking enzymes (PBPs), thus cell wall is successfully formed.

Genes
- mraY (V1224_11190): phospho-N-acetylmuramoyl-pentapeptide-transferase [K01000; EC 2.7.8.13]
- alr (V1224_09170): alanine racemase [K01775; EC 5.1.1.1]
- murF (V1224_00970): UDP-N-acetylmuramoyl-tripeptide--D-alanyl-D-alanine ligase [K01929; EC 6.3.2.10]
- V1224_15335: undecaprenyldiphospho-muramoylpentapeptide beta-N-acetylglucosaminyltransferase [K02563; EC 2.4.1.227]
